AGORA2 Staphylococcus aureus A8115: Cholesterol metabolism
Organism: Staphylococcus aureus A8115
6 reactions and 5 genes.

reaction | equation | compartment | EC | gene rule | PMID
Dimethylallyltranstransferase | Dimethylallyl diphosphate + Isopentenyl diphosphate → Geranyl diphosphate + Diphosphate | cytosol | 2.5.1.1 | unknown genes and SAJG_RS11135 and unknown gene | -
Geranyltranstransferase | Geranyl diphosphate + Isopentenyl diphosphate → Farnesyl diphosphate + Diphosphate | cytosol | 2.5.1.10 | SAJG_RS11135 and unknown genes | -
farnesyl-diphosphate:farnesyl-diphosphate farnesyltransferase (4,4-diapophytoene forming) | 2 Farnesyl diphosphate → Dehydrosqualene + 2 Diphosphate | cytosol | - | SAJG_RS09315 | -
Farnesyltranstransferase | Farnesyl diphosphate + Isopentenyl diphosphate → 2-trans,6-trans,10-trans-geranylgeranyl diphosphate(3-) + Diphosphate | cytosol | 2.5.1.29 | SAJG_RS17235 or SAJG_RS17245 | -
Farnesyltranstransferase (Trans, Trans, Cis-Geranylgeranyl Diphosphate-Generating) | Farnesyl diphosphate + Isopentenyl diphosphate → Diphosphate + trans,trans,cis-Geranylgeranyl diphosphate | cytosol | 2.5.1.- | SAJG_RS16235 | -
(R)-Mevalonate:NADP+ Oxidoreductase (Coa Acylating) | CoA + (R)-mevalonate + 2 NADP+ ⇌ 2 H+ + Hydroxymethylglutaryl-CoA + 2 NADPH | cytosol | 1.1.1.34 | - | -

Genes: SAJG_RS11135, SAJG_RS09315, SAJG_RS17235, SAJG_RS17245, SAJG_RS16235